AGORA2 Helicobacter pylori HP250BFiV: NAD metabolism
Organism: Helicobacter pylori HP250BFiV
16 reactions and 12 genes.
Reactions are grouped by the subsystem they have in other AGORA2 strains.

reaction | equation | compartment | EC | gene rule | PMID
NADDP: NAD diphosphatase | H2O + NAD+ -> AMP + 2 H+ + NMN | cytoplasm | 3.6.1.22, 3.6.1.9 | WP_025448408.1 | -
NMNAT: nicotinamide-nucleotide adenylyltransferase | ATP + H+ + NMN -> NAD+ + Diphosphate | cytoplasm | 2.7.7.1, 2.7.7.18 | HMPREF1446_RS10020 | -
NMNPH: NMN phosphatase | ADP + H+ + NMN -> ATP + N-Ribosylnicotinamide | cytoplasm | 3.1.3.2 | HMPREF1446_RS04440 or WP_049913471.1 | -
PNP: Purine-Nucleoside Phosphorylase | phosphate + N-Ribosylnicotinamide <-> H+ + Nicotinamide + alpha-D-Ribose 1-phosphate | cytoplasm | 2.4.2.-, 2.4.2.1 | HMPREF1446_RS03385 or WP_001949649.1 | -
NNAM: nicotinamidase | H2O + Nicotinamide -> Nicotinate + Ammonium | cytoplasm | 3.5.1.19 | - | -
NAPRT: NAPRTase | H+ + Nicotinate + 5-Phospho-alpha-D-ribose 1-diphosphate -> Nicotinate D-ribonucleotide + Diphosphate | cytoplasm | 2.4.2.11 | - | -
NNATr: Nicotinate-Nucleotide Adenylyltransferase | ATP + H+ + Nicotinate D-ribonucleotide -> Deamino-NAD+ + Diphosphate | cytoplasm | 2.7.7.1, 2.7.7.18 | 1159074.3.526_4.peg | -
NADS1: NAD synthase (nh3) | ATP + Deamino-NAD+ + Ammonium -> AMP + H+ + NAD+ + Diphosphate | cytoplasm | 6.3.1.5, 6.3.5.1 | 1159074.3.950.peg | -
r0584: Deamino-NAD+ Nucleotidohydrolase | Deamino-NAD+ + H2O <-> AMP + 2 H+ + Nicotinate D-ribonucleotide | cytoplasm | 3.6.1.9 | WP_025448408.1 | -
NNDMBRT: Nicotinate-nucleotide dimethylbenzimidazole phosphoribosyltransferase | 5,6-Dimethylbenzimidazole + Nicotinate D-ribonucleotide -> N1-(5-Phospho-alpha-D-ribosyl)-5,6-dimethylbenzimidazole + H+ + Nicotinate | cytoplasm | 2.4.2.21 | - | -
NP1_r: nucleotide phosphatase | H+ + Nicotinate + alpha-D-Ribose 1-phosphate <-> Nicotinate D-ribonucleoside + phosphate | cytoplasm | 2.4.2.1 | HMPREF1446_RS03385 or WP_001949649.1 | -
NT5C: Nicotinate D-Ribonucleotide Phosphohydrolase | H2O + Nicotinate D-ribonucleotide -> Nicotinate D-ribonucleoside + phosphate | cytoplasm | 3.1.3.-, 3.1.3.5 | WP_001950188.1 | -
NADK: NAD Kinase | ATP + NAD+ -> ADP + H+ + NADP+ | cytoplasm | 2.7.1.23 | HMPREF1446_RS06400 | -
NADK2: NAD kinase (dTTP) | dTTP + NAD+ -> dTDP + H+ + NADP+ | cytoplasm | 2.7.1.23 | HMPREF1446_RS06400 | -
QULNS: quinolinate synthase | Dihydroxyacetone phosphate + Iminoaspartate -> 2 H2O + phosphate + quinolinate(2-) | cytoplasm | 4.1.99.- | 1159074.3.20.peg | -
NNDPR: Nicotinate-Nucleotide Diphosphorylase (Carboxylating) | 2 H+ + 5-Phospho-alpha-D-ribose 1-diphosphate + quinolinate(2-) -> CO2 + Nicotinate D-ribonucleotide + Diphosphate | cytoplasm | 2.4.2.19 | 1159074.3.19.peg | -

Genes: WP_025448408.1, HMPREF1446_RS06400, 1159074.3.950.peg, HMPREF1446_RS10020, HMPREF1446_RS04440, WP_049913471.1, 1159074.3.526_4.peg, 1159074.3.19.peg, HMPREF1446_RS03385, WP_001949649.1, WP_001950188.1, 1159074.3.20.peg